SRR9274596.asm1 (Gibbons-Lab/2021_microbiome_course_data): Glyoxylate and dicarboxylate metabolism
Organism: an organism or community that the file does not name
4 reactions and 6 genes.
The model file names no subsystems; reactions are grouped by the subsystem or pathway that their identifiers have in BiGG, VMH, KEGG or MetaCyc, so a group may be only a fragment of its pathway.

1. 2-dehydro-3-deoxy-phosphogluconate aldolase (DDPGA), EC 4.1.3.16, 4.1.3.42
   4 Hydroxy 2 oxoglutarate ⇌ Glyoxylate + Pyruvate  (cytosol)
   Genes: k141_362_113 and k141_400_19

2. Glyoxylate oxidase (GLXO1)
   Glyoxylate + H2O + NAD+ → 2 H+ + NADH + Oxalate  (cytosol)
   Genes: k141_313_16 or k141_486_27

3. Serine-glyoxilate aminotransferase (SPT_syn), EC 2.6.1.45
   Glyoxylate + L-Serine ⇌ Glycine + Hydroxypyruvate  (cytosol)

4. (3R)-3-Hydroxybutanoyl-CoA hydro-lyase (HBCHLR), EC 4.2.1.55
   (R)-3-Hydroxybutyryl-CoA ⇌ Crotonoyl-CoA + H2O  (cytosol)
   Genes: k141_379_30 or k141_475_11